Staphylococcus aureus subsp. aureus Mu3 SEED model (ModelSEED/ProjectNotebooks): Coenzyme A Biosynthesis
Organism: Staphylococcus aureus subsp. aureus Mu3
10 reactions and 9 genes.

reaction | equation | compartment | EC | gene rule | PMID
5,10-Methylenetetrahydrofolate:3-methyl-2-oxobutanoate | H2O + 3-Methyl-2-oxobutanoate + 5-10-Methylenetetrahydrofolate <-> Tetrahydrofolate + 2-Dehydropantoate | cytosol | 2.1.2.11 | peg.2385 | -
(R)-Pantoate:NADP+ 2-oxidoreductase | NADP + Pantoate <-> NADPH + H+ + 2-Dehydropantoate | cytosol | 1.1.1.169 | (peg.1894) or (peg.2242) | -
L-Aspartate 1-carboxy-lyase | L-Aspartate + H+ -> CO2 + beta-Alanine | cytosol | 4.1.1.11 | peg.2383 | -
(R)-Pantoate:beta-alanine ligase (AMP-forming) | ATP + beta-Alanine + Pantoate -> PPi + AMP + PAN | cytosol | 6.3.2.1 | peg.2384 | -
ATP:pantothenate 4'-phosphotransferase | ATP + PAN <-> ADP + 4-phosphopantothenate | cytosol | 2.7.1.33 | peg.1963 | -
phosphopantothenate-cysteine ligase | CTP + L-Cysteine + 4-phosphopantothenate -> PPi + CMP + (R)-4'-Phosphopantothenoyl-L-cysteine | cytosol | 6.3.2.5 | peg.1107 | -
N-[(R)-4'-Phosphopantothenoyl]-L-cysteine carboxy-lyase | H+ + (R)-4'-Phosphopantothenoyl-L-cysteine -> CO2 + Phosphopantetheine | cytosol | 4.1.1.36 | peg.1107 | -
ATP:pantetheine-4'-phosphate adenylyltransferase | ATP + Phosphopantetheine <-> PPi + Dephospho-CoA | cytosol | 2.7.7.3 | peg.1028 | -
ATP:dephospho-CoA 3'-phosphotransferase | ATP + Dephospho-CoA -> ADP + CoA | cytosol | 2.7.1.24 | peg.1555 | -
(R)-4'-Phosphopantothenate:L-cysteine ligase | ATP + L-Cysteine + 4-phosphopantothenate <-> PPi + AMP + (R)-4'-Phosphopantothenoyl-L-cysteine | cytosol | 6.3.2.5 | peg.1107 | -